AGORA2 Facklamia hominis CCUG 36813: Methionine and cysteine metabolism
Organism: Facklamia hominis CCUG 36813
13 reactions and 10 genes.

reaction | equation | compartment | EC | gene rule | PMID
5MTHCYST: Methyltransferase | 5 Methyltetrahydropteroyltri L glutamate + S-Adenosyl-L-homocysteine + H+ <=> S-Adenosyl-L-methionine + Tetrahydropteroyltri L glutamate | cytosol | 2.1.1.- | HMPREF9706_RS01340 | -
AHCYSNS_r: S-adenosylhomocysteine nucleosidase reversible | S-Adenosyl-L-homocysteine + H2O <=> Adenine + S-Ribosyl-L-homocysteine | cytosol | 3.2.2.9 | (HMPREF9706_RS00565 and HMPREF9706_RS00565) or HMPREF9706_RS00565 or HMPREF9706_RS00565 | -
RHCCE: S-ribosylhomocysteine cleavage enzyme | S-Ribosyl-L-homocysteine => 4,5-dihydroxy-2,3-pentanedione + L-homocysteine | cytosol | 4.4.1.21 | HMPREF9706_RS08735 | -
METSr: 5-MethyltetrahydrofolateL-homocysteine S-methyltransferase | 5-Methyltetrahydrofolate + L-homocysteine <=> H+ + L-methionine + 5,6,7,8-Tetrahydrofolate | cytosol | 2.1.1.13 | HMPREF9706_RS03730 | -
METAT: Methionine Adenosyltransferase | ATP + H2O + L-methionine => S-Adenosyl-L-methionine + phosphate + Diphosphate | cytosol | 2.5.1.6 | metK | -
METSOXR1r: L-methionine-S-oxide reductase, reversible | L-Methionine Sulfoxide + Reduced thioredoxin <=> H2O + L-methionine + Oxidized thioredoxin | cytosol | 1.8.4.13, 1.8.4.14 | msrA | -
CYSS3r: cysteine synthase (Thiosulfate) | O-Acetyl-L-serine + Reduced thioredoxin + thiosulfate(2-) <=> Acetate + L-cysteine + H+ + Sulfite + Oxidized thioredoxin | cytosol | 2.5.1.47 | HMPREF9706_RS07150 | -
CYSDS: Cysteine Desulfhydrase | L-cysteine + H2O => Hydrogen sulfide + Ammonium + Pyruvate | cytosol | 4.4.1.1 | HMPREF9706_RS07155 | -
CYSS: cysteine synthase | O-Acetyl-L-serine + Hydrogen sulfide => Acetate + L-cysteine + H+ | cytosol | 2.5.1.47 | HMPREF9706_RS07150 | -
MTHPTGHM: 5 methyltetrahydropteroyltriglutamate homocysteine S methyltransferase | 5 Methyltetrahydropteroyltri L glutamate + L-homocysteine => L-methionine + Tetrahydropteroyltri L glutamate | cytosol | 2.1.1.14 | HMPREF9706_RS01340 | -
CYSTGL: Cystathionine G-Lyase | L-cystathionine + H2O => 2-Oxobutanoate + L-cysteine + Ammonium | cytosol | 4.4.1.1 | HMPREF9706_RS07155 | -
RE3009C | Phosphoadenosine phosphosulfate + Reduced thioredoxin => 2 H+ + adenosine 3,5-bismonophosphate(4-) + Sulfite + Oxidized thioredoxin | cytosol | - | trxA | -
r0060: L-Serine Ammonia-Lyase Ec:4.3.1.17 | L-serine => Ammonium + Pyruvate | cytosol | 4.3.1.17 | sdaAA | -